Zea_mays_SEED_model (pascalschlaepferprivate/fba_model_tests): Citrate cycle (TCA cycle)
Organism: an organism or community that the file does not name
16 reactions.
The model file names no subsystems; reactions are grouped by the subsystem or pathway that their identifiers have in BiGG, VMH, KEGG or MetaCyc, so a group may be only a fragment of its pathway.

1. (S)-malate:NAD+ oxidoreductase, EC 1.1.1.299, 1.1.1.37
   NAD + L-Malate ⇌ NADH + Oxaloacetate + H+  (cytosol_0)
   Genes: unknown gene

2. acetyl CoA oxaloacetate C acetyltransferase pro S carboxymethyl forming ADP phosphorylating, EC 2.3.3.8
   ATP + CoA + Citrate ⇌ ADP + Phosphate + Acetyl-CoA + Oxaloacetate  (cytosol_0)
   Genes: unknown gene

3. (S)-malate:NAD+ oxidoreductase, EC 1.1.1.299, 1.1.1.37
   NAD + L-Malate ⇌ NADH + Oxaloacetate + H+  (stroma_0)
   Genes: unknown gene

4. (S)-malate:NAD+ oxidoreductase, EC 1.1.1.299, 1.1.1.37
   NAD + L-Malate ⇌ NADH + Oxaloacetate + H+  (mitochondria_0)
   Genes: unknown gene

5. citrate condensing enzyme m0, EC 2.3.3.1, 2.3.3.16, 2.3.3.3
   H2O + Acetyl-CoA + Oxaloacetate → CoA + H+ + Citrate  (mitochondria_0)
   Genes: unknown gene

6. citrate hydro lyase cis aconitate forming m0, EC 4.2.1.3, 4.2.1.4
   Citrate ⇌ H2O + cis-Aconitate  (mitochondria_0)
   Genes: unknown gene

7. isocitrate hydro lyase cis aconitate forming m0, EC 4.2.1.3
   D-threo-Isocitric acid ⇌ H2O + cis-Aconitate  (mitochondria_0)
   Genes: unknown gene

8. (S)-malate:NAD+ oxidoreductase, EC 1.1.1.299, 1.1.1.37
   NAD + L-Malate ⇌ NADH + Oxaloacetate + H+  (peroxisome_0)
   Genes: unknown gene

9. citrate condensing enzyme x0, EC 2.3.3.1, 2.3.3.16, 2.3.3.3
   H2O + Acetyl-CoA + Oxaloacetate → CoA + H+ + Citrate  (peroxisome_0)
   Genes: unknown gene

10. Succinate:CoA ligase (ADP-forming), EC 6.2.1.5
   ATP + CoA + Succinate ⇌ ADP + Phosphate + Succinyl-CoA  (mitochondria_0)
   Genes: unknown gene

11. S malate hydro lyase fumarate forming m0, EC 4.2.1.2
   L-Malate ⇌ H2O + Fumarate  (mitochondria_0)
   Genes: unknown gene

12. citrate hydro lyase cis aconitate forming, EC 4.2.1.3, 4.2.1.4
   Citrate ⇌ H2O + cis-Aconitate  (cytosol_0)
   Genes: unknown gene

13. isocitrate hydro lyase cis aconitate forming, EC 4.2.1.3
   D-threo-Isocitric acid ⇌ H2O + cis-Aconitate  (cytosol_0)
   Genes: unknown gene

14. citrate hydro lyase cis aconitate forming d0, EC 4.2.1.3, 4.2.1.4
   Citrate ⇌ H2O + cis-Aconitate  (stroma_0)
   Genes: unknown gene

15. isocitrate hydro lyase cis aconitate forming d0, EC 4.2.1.3
   D-threo-Isocitric acid ⇌ H2O + cis-Aconitate  (stroma_0)
   Genes: unknown gene

16. Isocitrate NAD plus oxidoreductase decarboxylating m0, EC 1.1.1.286, 1.1.1.41
   NAD + D-threo-Isocitric acid → NADH + CO2 + 2-Oxoglutarate  (mitochondria_0)
   Genes: unknown gene